Tropane, piperidine and pyridine alkaloid biosynthesis in Clostridium hathewayi WAL 18680
Subsystem of AGORA2 Clostridium hathewayi WAL 18680, a genome-scale metabolic model of Clostridium hathewayi WAL 18680, version 2.01. It holds 3 reactions and 2 genes.

- L-allysine => H2O + H+ + 1-piperideine-6-carboxylate in the cytosol. 2-Aminoadipate 6-semialdehyde (EC 1.2.1.31, 1.4.1.18), encoded by WP_006779104.1. MetaNetX MNXR95152.
- Acetyl-CoA + Pseudotropine <=> Acetylpseudotropine + CoA in the cytosol. acetyl-CoA:pseudotropine O-acetyltransferase, encoded by WP_006781973.1.
- Acyl coenzyme A + Pseudotropine <=> CoA + H+ + O-Acylpseudotropine in the cytosol. acyl-CoA:pseudotropine O-acyltransferase, encoded by WP_006781973.1.

Genes: WP_006779104.1, WP_006781973.1